2-Oxocarboxylic acid metabolism - Microbacterium fluminis CJ88
KEGG pathway mflm01210
Organism: Microbacterium fluminis CJ88
Derived from the reference map by orthology, which does not show that the pathway is active here.
Only part of this genome's gene assignments is listed here.
Class: Pathway map

[Reactions]
  2-Oxoglutarate => Succinyl-CoA. 2-Oxoglutarate + CoA + NAD+ <=> Succinyl-CoA + CO2 + NADH + H+ (R08549, EC 1.2.1.105). Catalysed by dihydrolipoyl dehydrogenase: lpdA (ACSJDX_13810).
  2-Oxoadipate => Glutaryl-CoA. 2-Oxoadipate + CoA + NAD+ <=> Glutaryl-CoA + CO2 + NADH + H+ (R01933, EC 1.2.1.-). Catalysed by dihydrolipoyl dehydrogenase: lpdA.
  Pyruvate => Acetyl-CoA. Pyruvate + CoA + NAD+ <=> Acetyl-CoA + CO2 + NADH + H+ (R00209, EC 1.2.1.104). Catalysed by dihydrolipoyl dehydrogenase: lpdA.
  3-Methyl-2-oxobutanoic acid => 2-Methylpropanoyl-CoA. 3-Methyl-2-oxobutanoic acid + CoA + NAD+ <=> 2-Methylpropanoyl-CoA + CO2 + NADH + H+ (R01210, EC 1.2.1.25). Catalysed by dihydrolipoyl dehydrogenase: lpdA.
  (S)-3-Methyl-2-oxopentanoic acid => (S)-2-Methylbutanoyl-CoA. (S)-3-Methyl-2-oxopentanoic acid + CoA + NAD+ <=> (S)-2-Methylbutanoyl-CoA + CO2 + NADH + H+ (R03171, EC 1.2.1.25). Catalysed by dihydrolipoyl dehydrogenase: lpdA.
  4-Methyl-2-oxopentanoate => 3-Methylbutanoyl-CoA. 4-Methyl-2-oxopentanoate + CoA + NAD+ <=> 3-Methylbutanoyl-CoA + CO2 + NADH + H+ (R01651, EC 1.2.1.25). Catalysed by dihydrolipoyl dehydrogenase: lpdA.
